One subsystem of GCA_040096145.1 (dienerlab/2026_strain_course), a genome-scale metabolic model of an organism or community that the file does not name: 51 reactions and 6 genes.

reaction | equation | compartment | EC | gene rule | PMID
sn-Glycerol-3-phosphate:NAD+ 2-oxidoreductase | H+ + NADH + Glycerone-phosphate -> NAD + Glycerol-3-phosphate | cytosol | 1.1.1.94 | JBBMFH010000018_1_78 | -
Acyl-CoA:sn-glycerol-3-phosphate 2-O-acyltransferase | Glycerol-3-phosphate + Acyl-CoA -> CoA + 2-Acyl-sn-glycerol 3-phosphate | cytosol | 2.3.1.15 | JBBMFH010000030_1_27 or JBBMFH010000039_1_23 | -
Acyl-CoA:2-acyl-sn-glycerol-3-phosphate O-acyltransferase | Acyl-CoA + 2-Acyl-sn-glycerol 3-phosphate -> H+ + CoA + 1,2-diacyl-sn-glycerol 3-phosphate | cytosol | 2.3.1.51 | JBBMFH010000019_1_98 or JBBMFH010000036_1_13 | -
CTP:phosphatidate cytidyltransferase | CTP + 1,2-diacyl-sn-glycerol 3-phosphate <-> PPi + H+ + CDP-diacylglycerol | cytosol | 2.7.7.41 | JBBMFH010000023_1_47 | -
glycerol-3-phosphate acyltransferase (C12:0) | Glycerol-3-phosphate + Dodecanoyl-ACP -> ACP + 1-dodecanoyl-sn-glycerol 3-phosphate | cytosol | 2.3.1.15 | JBBMFH010000030_1_27 or JBBMFH010000039_1_23 | -
1-tetradecanoyl-sn-glycerol 3-phosphate O-acyltransferase (n-C14:0) | H+ + Myristoyl-ACP + 1-tetradecanoyl-sn-glycerol 3-phosphate <-> ACP + 1,2-ditetradecanoyl-sn-glycerol 3-phosphate | cytosol | 2.3.1.51 | JBBMFH010000019_1_98 or JBBMFH010000036_1_13 | -
glycerol-3-phosphate acyltransferase (C14:0) | Glycerol-3-phosphate + Myristoyl-ACP <-> ACP + 1-tetradecanoyl-sn-glycerol 3-phosphate | cytosol | 2.3.1.15 | JBBMFH010000030_1_27 or JBBMFH010000039_1_23 | -
myristoyl-1-acylglycerol-3-phosphate O-acyltransferase | H+ + Myristoyl-CoA + 1-tetradecanoyl-sn-glycerol 3-phosphate -> CoA + 1,2-ditetradecanoyl-sn-glycerol 3-phosphate | cytosol | 2.3.1.51 | JBBMFH010000019_1_98 or JBBMFH010000036_1_13 | -
CDP-diacylglycerol synthetase (n-C14:0) | CTP + 1,2-ditetradecanoyl-sn-glycerol 3-phosphate -> PPi + H+ + CDP-1,2-ditetradecanoylglycerol | cytosol | 2.7.7.41 | JBBMFH010000023_1_47 | -
1-tetradecanoyl-sn-glycerol 3-phosphate O-acyltransferase (n-C12:0) | H+ + Dodecanoyl-ACP + 1-dodecanoyl-sn-glycerol 3-phosphate -> ACP + 1,2-didodecanoyl-sn-glycerol 3-phosphate | cytosol | 2.3.1.51 | JBBMFH010000019_1_98 or JBBMFH010000036_1_13 | -
CDP-diacylglycerol synthetase (n-C12:0) | CTP + 1,2-didodecanoyl-sn-glycerol 3-phosphate -> PPi + H+ + CDP-1,2-didodecanoylglycerol | cytosol | 2.7.7.41 | JBBMFH010000023_1_47 | -
glycerol-3-phosphate acyltransferase (C14:1) | H+ + Glycerol-3-phosphate + Tetradecenoyl-ACP -> ACP + 1-tetradec-7-enoyl-sn-glycerol 3-phosphate | cytosol | 2.3.1.15 | JBBMFH010000030_1_27 or JBBMFH010000039_1_23 | -
1-tetradec-7-enoyl-sn-glycerol 3-phosphate O-acyltransferase (n-C14:1) | Tetradecenoyl-ACP + 1-tetradec-7-enoyl-sn-glycerol 3-phosphate -> ACP + 1,2-ditetradec-7-enoyl-sn-glycerol 3-phosphate | cytosol | 2.3.1.51 | JBBMFH010000019_1_98 or JBBMFH010000036_1_13 | -
CDP-diacylglycerol synthetase (n-C14:1) | CTP + 1,2-ditetradec-7-enoyl-sn-glycerol 3-phosphate -> PPi + H+ + CDP-1,2-ditetradec-7-enoylglycerol | cytosol | 2.7.7.41 | JBBMFH010000023_1_47 | -
glycerol-3-phosphate acyltransferase (C16:0) | H+ + Glycerol-3-phosphate + Palmitoyl-ACP -> ACP + 1-hexadecanoyl-sn-glycerol 3-phosphate | cytosol | 2.3.1.15 | JBBMFH010000030_1_27 or JBBMFH010000039_1_23 | -
1-hexadecanoyl-sn-glycerol 3-phosphate O-acyltransferase (n-C16:0) | Palmitoyl-ACP + 1-hexadecanoyl-sn-glycerol 3-phosphate -> ACP + 1,2-dihexadecanoyl-sn-glycerol 3-phosphate | cytosol | 2.3.1.51 | JBBMFH010000019_1_98 or JBBMFH010000036_1_13 | -
CDP-diacylglycerol synthetase (n-C16:0) | CTP + 1,2-dihexadecanoyl-sn-glycerol 3-phosphate -> PPi + H+ + CDP-1,2-dihexadecanoylglycerol | cytosol | 2.7.7.41 | JBBMFH010000023_1_47 | -
glycerol-3-phosphate: acyl-coa acyltransferase (16:0) | CoA + 1-hexadecanoyl-sn-glycerol 3-phosphate -> H+ + Glycerol-3-phosphate + Palmitoyl-CoA | cytosol | 2.3.1.15 | JBBMFH010000030_1_27 or JBBMFH010000039_1_23 | -
glycerol-3-phosphate acyltransferase (C16:1) | H+ + Glycerol-3-phosphate + Hexadecenoyl-ACP -> ACP + 1-hexadec-9-enoyl-sn-glycerol 3-phosphate | cytosol | 2.3.1.15 | JBBMFH010000030_1_27 or JBBMFH010000039_1_23 | -
1-hexadec-7-enoyl-sn-glycerol 3-phosphate O-acyltransferase (n-C16:1) | Hexadecenoyl-ACP + 1-hexadec-9-enoyl-sn-glycerol 3-phosphate -> ACP + 1,2-dihexadec-9-enoyl-sn-glycerol 3-phosphate | cytosol | 2.3.1.51 | JBBMFH010000019_1_98 or JBBMFH010000036_1_13 | -
CDP-diacylglycerol synthetase (n-C16:1) | CTP + 1,2-dihexadec-9-enoyl-sn-glycerol 3-phosphate -> PPi + H+ + CDP-1,2-dihexadec-9-enoylglycerol | cytosol | 2.7.7.41 | JBBMFH010000023_1_47 | -
glycerol-3-phosphate acyltransferase (C18:0) | Glycerol-3-phosphate + Octadecanoyl-ACP -> ACP + 1-octadecanoyl-sn-glycerol 3-phosphate | cytosol | 2.3.1.15 | JBBMFH010000030_1_27 or JBBMFH010000039_1_23 | -
1-octadecanoyl-sn-glycerol 3-phosphate O-acyltransferase (n-C18:0) | H+ + Octadecanoyl-ACP + 1-octadecanoyl-sn-glycerol 3-phosphate -> ACP + 1,2-dioctadecanoyl-sn-glycerol 3-phosphate | cytosol | 2.3.1.51 | JBBMFH010000019_1_98 or JBBMFH010000036_1_13 | -
CDP-diacylglycerol synthetase (n-C18:0) | CTP + 1,2-dioctadecanoyl-sn-glycerol 3-phosphate -> PPi + H+ + CDP-1,2-dioctadecanoylglycerol | cytosol | 2.7.7.41 | JBBMFH010000023_1_47 | -
stearoyl-1-acylglycerol-3-phosphate O-acyltransferase | H+ + strcoa + 1-octadecanoyl-sn-glycerol 3-phosphate -> CoA + 1,2-dioctadecanoyl-sn-glycerol 3-phosphate | cytosol | 2.3.1.51 | JBBMFH010000019_1_98 or JBBMFH010000036_1_13 | -
glycerol-3-phosphate acyltransferase (C18:1) | H+ + Glycerol-3-phosphate + Octadecenoyl-ACP -> ACP + 1-octadec-11-enoyl-sn-glycerol 3-phosphate | cytosol | 2.3.1.15 | JBBMFH010000030_1_27 or JBBMFH010000039_1_23 | -
1-octadec-7-enoyl-sn-glycerol 3-phosphate O-acyltransferase (n-C18:1) | Octadecenoyl-ACP + 1-octadec-11-enoyl-sn-glycerol 3-phosphate -> ACP + 1,2-dioctadec-11-enoyl-sn-glycerol 3-phosphate | cytosol | 2.3.1.51 | JBBMFH010000019_1_98 or JBBMFH010000036_1_13 | -
CDP-diacylglycerol synthetase (n-C18:1) | CTP + 1,2-dioctadec-11-enoyl-sn-glycerol 3-phosphate -> PPi + H+ + CDP-1,2-dioctadec-11-enoylglycerol | cytosol | 2.7.7.41 | JBBMFH010000023_1_47 | -
myristoyl-glycerol-3-phosphate O-acyltransferase | Glycerol-3-phosphate + Myristoyl-CoA -> CoA + 1-tetradecanoyl-sn-glycerol 3-phosphate | cytosol | 2.3.1.15 | JBBMFH010000030_1_27 or JBBMFH010000039_1_23 | -
acyl-CoA:sn-glycerol-3-phosphate 1-O-acyltransferase | Glycerol-3-phosphate + strcoa -> CoA + 1-octadecanoyl-sn-glycerol 3-phosphate | cytosol | 2.3.1.15 | JBBMFH010000030_1_27 or JBBMFH010000039_1_23 | -
isoheptadecanoyl-glycerol-3-phosphate O-acyltransferase | Glycerol-3-phosphate + fa11coa -> CoA + 1-isoheptadecanoyl-sn-glycerol 3-phosphate | cytosol | 2.3.1.15 | JBBMFH010000030_1_27 or JBBMFH010000039_1_23 | -
isoheptadecanoyl-1-acylglycerol-3-phosphate O-acyltransferase | fa11coa + 1-isoheptadecanoyl-sn-glycerol 3-phosphate -> H+ + CoA + 1,2-diisoheptadecanoyl-sn-glycerol 3-phosphate | cytosol | 2.3.1.51 | JBBMFH010000019_1_98 or JBBMFH010000036_1_13 | -
isoheptadecanoyl-phosphatidate cytidylyltransferase | CTP + 1,2-diisoheptadecanoyl-sn-glycerol 3-phosphate <-> PPi + H+ + CDP-1,2-diisoheptadecanoylglycerol | cytosol | 2.7.7.41 | JBBMFH010000023_1_47 | -
anteisoheptadecanoyl-glycerol-3-phosphate O-acyltransferase | Glycerol-3-phosphate + fa12coa -> CoA + 1-anteisoheptadecanoyl-sn-glycerol 3-phosphate | cytosol | 2.3.1.15 | JBBMFH010000030_1_27 or JBBMFH010000039_1_23 | -
anteisoheptadecanoyl-1-acylglycerol-3-phosphate O-acyltransferase | fa12coa + 1-anteisoheptadecanoyl-sn-glycerol 3-phosphate -> H+ + CoA + 1,2-dianteisoheptadecanoyl-sn-glycerol 3-phosphate | cytosol | 2.3.1.51 | JBBMFH010000019_1_98 or JBBMFH010000036_1_13 | -
anteisoheptadecanoyl-phosphatidate cytidylyltransferase | CTP + 1,2-dianteisoheptadecanoyl-sn-glycerol 3-phosphate <-> PPi + H+ + CDP-1,2-dianteisoheptadecanoylglycerol | cytosol | 2.7.7.41 | JBBMFH010000023_1_47 | -
isotetradecanoyl-glycerol-3-phosphate O-acyltransferase | Glycerol-3-phosphate + fa1coa -> CoA + 1-isotetradecanoyl-sn-glycerol 3-phosphate | cytosol | 2.3.1.15 | JBBMFH010000030_1_27 or JBBMFH010000039_1_23 | -
isotetradecanoyl-1-acylglycerol-3-phosphate O-acyltransferase | fa1coa + 1-isotetradecanoyl-sn-glycerol 3-phosphate -> H+ + CoA + 1,2-diisotetradecanoyl-sn-glycerol 3-phosphate | cytosol | 2.3.1.51 | JBBMFH010000019_1_98 or JBBMFH010000036_1_13 | -
isotetradecanoyl-phosphatidate cytidylyltransferase | CTP + 1,2-diisotetradecanoyl-sn-glycerol 3-phosphate <-> PPi + H+ + CDP-1,2-diisotetradecanoylglycerol | cytosol | 2.7.7.41 | JBBMFH010000023_1_47 | -
isopentadecanoyl-glycerol-3-phosphate O-acyltransferase | Glycerol-3-phosphate + fa3coa -> CoA + 1-isopentadecanoyl-sn-glycerol 3-phosphate | cytosol | 2.3.1.15 | JBBMFH010000030_1_27 or JBBMFH010000039_1_23 | -
isopentadecanoyl-1-acylglycerol-3-phosphate O-acyltransferase | fa3coa + 1-isopentadecanoyl-sn-glycerol 3-phosphate -> H+ + CoA + 1,2-diisopentadecanoyl-sn-glycerol 3-phosphate | cytosol | 2.3.1.51 | JBBMFH010000019_1_98 or JBBMFH010000036_1_13 | -
isopentadecanoyl-phosphatidate cytidylyltransferase | CTP + 1,2-diisopentadecanoyl-sn-glycerol 3-phosphate <-> PPi + H+ + CDP-1,2-diisopentadecanoylglycerol | cytosol | 2.7.7.41 | JBBMFH010000023_1_47 | -
anteisopentadecanoyl-glycerol-3-phosphate O-acyltransferase | Glycerol-3-phosphate + fa4coa -> CoA + 1-anteisopentadecanoyl-sn-glycerol 3-phosphate | cytosol | 2.3.1.15 | JBBMFH010000030_1_27 or JBBMFH010000039_1_23 | -
anteisopentadecanoyl-1-acylglycerol-3-phosphate O-acyltransferase | fa4coa + 1-anteisopentadecanoyl-sn-glycerol 3-phosphate -> H+ + CoA + 1,2-dianteisopentadecanoyl-sn-glycerol 3-phosphate | cytosol | 2.3.1.51 | JBBMFH010000019_1_98 or JBBMFH010000036_1_13 | -
anteisopentadecanoyl-phosphatidate cytidylyltransferase | CTP + 1,2-dianteisopentadecanoyl-sn-glycerol 3-phosphate <-> PPi + H+ + CDP-1,2-dianteisopentadecanoylglycerol | cytosol | 2.7.7.41 | JBBMFH010000023_1_47 | -
isohexadecanoyl-glycerol-3-phosphate O-acyltransferase | Glycerol-3-phosphate + fa6coa -> CoA + 1-isohexadecanoyl-sn-glycerol 3-phosphate | cytosol | 2.3.1.15 | JBBMFH010000030_1_27 or JBBMFH010000039_1_23 | -
isohexadecanoyl-1-acylglycerol-3-phosphate O-acyltransferase | fa6coa + 1-isohexadecanoyl-sn-glycerol 3-phosphate -> H+ + CoA + 1,2-diisohexadecanoyl-sn-glycerol 3-phosphate | cytosol | 2.3.1.51 | JBBMFH010000019_1_98 or JBBMFH010000036_1_13 | -
isohexadecanoyl-phosphatidate cytidylyltransferase | CTP + 1,2-diisohexadecanoyl-sn-glycerol 3-phosphate <-> PPi + H+ + CDP-1,2-diisohexadecanoylglycerol | cytosol | 2.7.7.41 | JBBMFH010000023_1_47 | -
palmitoyl-1-acylglycerol-3-phosphate O-acyltransferase | Palmitoyl-CoA + 1-hexadecanoyl-sn-glycerol 3-phosphate -> CoA + 1,2-dihexadecanoyl-sn-glycerol 3-phosphate | cytosol | 2.3.1.51 | JBBMFH010000019_1_98 or JBBMFH010000036_1_13 | -
sn-Glycerol-3-phosphate:NADP+ 2-oxidoreductase | H+ + NADPH + Glycerone-phosphate -> NADP + Glycerol-3-phosphate | cytosol | 1.1.1.94 | JBBMFH010000018_1_78 | -
CDP-2-O-(3'-hydroxy)geranyl-3-O-geranyl-sn-glycerol synthase | CTP + 2-O-(3’-hydroxy)geranyl-3-O-geranyl-sn-glycerol -> PPi + CDP-2-O-(3’-hydroxy)geranyl-3-O-geranyl-sn-glycerol | cytosol | 2.7.7.41 | JBBMFH010000023_1_47 | -

Genes: JBBMFH010000018_1_78, JBBMFH010000023_1_47, JBBMFH010000019_1_98, JBBMFH010000036_1_13, JBBMFH010000030_1_27, JBBMFH010000039_1_23

Subsystem: CDP-diacylglycerol biosynthesis I